One subsystem of Ruminococcus (TobyL98/RP2_gutFBA), a genome-scale metabolic model of Mediterraneibacter gnavus ATCC 29149: 59 reactions and 38 genes.

- ATP + AMP ⇌ 2 ADP in the cytosol. adenylate kinase (EC 2.7.4.3), encoded by 411470.6.peg.2325.
- AMP + GTP ⇌ ADP + GDP in the cytosol. adentylate kinase (GTP) (EC 2.7.4.10, 2.7.4.4), encoded by 411470.6.peg.2325.
- H2O + ADPribose → 2 H+ + AMP + alpha-D-Ribose 5-phosphate in the cytosol. ADPribose diphosphatase (EC 3.6.1.13), encoded by 411470.6.peg.1518 or 411470.6.peg.545.
- GTP + L-aspartate(1-) + IMP → 2 H+ + phosphate + GDP + N6-(1,2-Dicarboxyethyl)-AMP in the cytosol. adenylosuccinate synthase (EC 6.3.4.4), encoded by 411470.6.peg.539.
- H2O + adenosine 3',5'-bismonophosphate(4-) → phosphate + AMP in the cytosol. 3',5'-bisphosphate nucleotidase (EC 3.1.3.7, 3.1.3.97), no gene assigned.
- ATP + Cytidine → H+ + ADP + CMP in the cytosol. ATPcytidine 5-phosphotransferase (EC 2.7.1.213, 2.7.1.48), encoded by 411470.6.peg.1868 or 411470.6.peg.507.
- GTP + Cytidine → H+ + GDP + CMP in the cytosol. cytidine kinase (GTP) (EC 2.7.1.213, 2.7.1.48), encoded by 411470.6.peg.1868 or 411470.6.peg.507.
- ATP + CMP ⇌ ADP + CDP in the cytosol. cytidylate kinase (CMP) (EC 2.7.4.14, 2.7.4.25), encoded by 411470.6.peg.1091 or 411470.6.peg.1674 or 411470.6.peg.2172 or 411470.6.peg.281 or 411470.6.peg.3144.
- AMP + CTP ⇌ ADP + CDP in the cytosol. adenylate kinase (CTP), encoded by 411470.6.peg.2325.
- ATP + CDP ⇌ ADP + CTP in the cytosol. nucleoside-diphosphate kinase (ATP:CDP) (EC 2.7.4.6), no gene assigned.
- CTP + Reduced thioredoxin → H2O + dCTP + Oxidized thioredoxin in the cytosol. ribonucleoside-triphosphate reductase (CTP) (EC 1.17.4.2), encoded by 411470.6.peg.2395 or 411470.6.peg.525 or 411470.6.peg.8.
- AMP + dCTP ⇌ ADP + dCDP in the cytosol. adenylate kinase (dCTP), encoded by 411470.6.peg.2325.
- ATP + dCMP ⇌ ADP + dCDP in the cytosol. cytidylate kinase (dCMP) (EC 2.7.4.13, 2.7.4.14, 2.7.4.25), encoded by 411470.6.peg.1091 or 411470.6.peg.1674 or 411470.6.peg.2172 or 411470.6.peg.281 or 411470.6.peg.3144.
- ATP + dCDP ⇌ ADP + dCTP in the cytosol. nucleoside-diphosphate kinase (ATP:dCDP) (EC 2.7.4.6), no gene assigned.
- CDP + Reduced thioredoxin → H2O + dCDP + Oxidized thioredoxin in the cytosol. ribonucleoside-diphosphate reductase (CDP) (EC 1.17.4.1), encoded by 411470.6.peg.2289 and 411470.6.peg.2290.
- H2O + H+ + 2-deoxyadenosine → Ammonium + Deoxyinosine in the cytosol. Deoxyadenosine deaminase (EC 3.5.4.4), encoded by 411470.6.peg.2219.
- ATP + dGMP ⇌ ADP + dGDP in the cytosol. deoxyguanylate kinase (dGMP:ATP) (EC 2.7.4.12, 2.7.4.13, 2.7.4.8), encoded by 411470.6.peg.10 and 411470.6.peg.2474 and 411470.6.peg.3323.
- AMP + dGTP ⇌ ADP + dGDP in the cytosol. adenylate kinase (dGTP), encoded by 411470.6.peg.2325.
- ATP + dGDP ⇌ ADP + dGTP in the cytosol. Nucleoside-diphosphate kinase (ATP:dGDP) (EC 2.7.4.6), no gene assigned.
- H2O + dGTP → triphosphate(5-) + Deoxyguanosine in the cytosol. Nucleoside triphosphate tripolyhydrolase (EC 3.1.5.1), encoded by 411470.6.peg.2401.
- AMP + triphosphate(5-) ⇌ Diphosphate + ADP in the cytosol. adenylate kinase (Inorganic triphosphate) (EC 2.7.4.3), encoded by 411470.6.peg.2325.
- ATP + Deoxyuridine → H+ + ADP + dUMP in the cytosol. deoxyuridine kinase (ATP:Deoxyuridine) (EC 2.7.1.145, 2.7.1.21), encoded by 411470.6.peg.2.
- dUMP + 5,10-Methylenetetrahydrofolate → 7,8-Dihydrofolate + dTMP in the cytosol. thymidylate synthase (EC 2.1.1.45), encoded by 411470.6.peg.2947.
- ATP + dTMP → ADP + dTDP in the cytosol. dTMP kinase (EC 2.7.4.12, 2.7.4.13, 2.7.4.9), no gene assigned.
- AMP + dTTP ⇌ ADP + dTDP in the cytosol. adenylate kinase (dTTP), encoded by 411470.6.peg.2325.
- ATP + dTDP ⇌ ADP + dTTP in the cytosol. nucleoside-diphosphate kinase (ATP:dTDP) (EC 2.7.4.6), no gene assigned.
- ATP + dUMP ⇌ ADP + dUDP in the cytosol. ATP:dUMP phosphotransferase, encoded by 411470.6.peg.3153.
- AMP + dUTP ⇌ ADP + dUDP in the cytosol. adenylate kinase (dUTP), encoded by 411470.6.peg.2325.
- ATP + dUDP ⇌ ADP + dUTP in the cytosol. Nucleoside-diphosphate kinase (ATP:dUDP) (EC 2.7.4.6), no gene assigned.
- phosphate + Deoxyuridine ⇌ uracil + 2-Deoxy-D-ribose 1-phosphate in the cytosol. deoxyuridine phosphorylase (EC 2.4.2.1, 2.4.2.2, 2.4.2.3), encoded by 411470.6.peg.2221 and 411470.6.peg.2225.
- H2O + Guanosine → D-ribose + Guanine in the cytosol. Guanosine ribohydrolase (EC 3.2.2.1, 3.2.2.8), encoded by 411470.6.peg.2610 and 411470.6.peg.2614.
- H2O + NAD+ + IMP → H+ + NADH + Xanthosine 5'-phosphate in the cytosol. IMP dehydrogenase (EC 1.1.1.205), encoded by 411470.6.peg.1692 or 411470.6.peg.1831.
- H2O + ATP + L-glutamine + Xanthosine 5'-phosphate → 2 H+ + L-glutamate(1-) + AMP + Diphosphate + GMP in the cytosol. GMP synthase (EC 6.3.5.2), encoded by 411470.6.peg.1197.
- ATP + GMP ⇌ ADP + GDP in the cytosol. guanylate kinase (GMP:ATP) (EC 2.7.4.8), encoded by 411470.6.peg.10 and 411470.6.peg.2474 and 411470.6.peg.3323.
- dATP + GMP ⇌ GDP + dADP in the cytosol. guanylate kinase (GMPdATP) (EC 2.7.4.8), encoded by 411470.6.peg.10 and 411470.6.peg.2474 and 411470.6.peg.3323.
- AMP + dATP ⇌ ADP + dADP in the cytosol. adenylate kinase (dATP), encoded by 411470.6.peg.2325.
- ATP + dADP ⇌ ADP + dATP in the cytosol. Nucleoside-diphosphate kinase (ATP:dADP) (EC 2.7.4.6), no gene assigned.
- ATP + dAMP(2-) ⇌ ADP + dADP in the cytosol. ATP:AMP phosphotransferase Purine metabolism EC:2.7.4.11, encoded by 411470.6.peg.2325.
- H2O + Inosine → Hypoxanthine + D-ribose in the cytosol. Inosine hydrolase (EC 3.2.2.1, 3.2.2.2, 3.2.2.8), encoded by 411470.6.peg.2610 and 411470.6.peg.2614.
- H2O + NAD+ + Hypoxanthine → H+ + NADH + Xanthine in the cytosol. hypoxanthine dehydrogenase (EC 1.17.1.4), encoded by 411470.6.peg.1888 or (411470.6.peg.3194 and 411470.6.peg.3195 and 411470.6.peg.3196).
- phosphate + xanthosine ⇌ Xanthine + alpha-D-Ribose 1-phosphate in the cytosol. purine-nucleoside phosphorylase (Xanthosine) (EC 2.4.2.-, 2.4.2.1), encoded by 411470.6.peg.2221.
- phosphate + Adenosine ⇌ Adenine + alpha-D-Ribose 1-phosphate in the cytosol. purine-nucleoside phosphorylase (Adenosine) (EC 2.4.2.1), encoded by 411470.6.peg.2221.
- H2O + H+ + Adenine → Ammonium + Hypoxanthine in the cytosol. adenine deaminase (EC 3.5.4.2), encoded by 411470.6.peg.2981 and 411470.6.peg.2982.
- ATP + GDP ⇌ GTP + ADP in the cytosol. nucleoside-diphosphate kinase (ATP:GDP) (EC 2.7.4.6), no gene assigned.
- ATP + UDP ⇌ ADP + UTP in the cytosol. nucleoside-diphosphate kinase (ATP:UDP) (EC 2.7.4.6), no gene assigned.
- ATP + Ammonium + UTP → 2 H+ + phosphate + ADP + CTP in the cytosol. CTP synthase (NH3) (EC 6.3.4.2), encoded by 411470.6.peg.2931.
- UTP + Cytidine → H+ + UDP + CMP in the cytosol. UTPcytidine 5-phosphotransferase, encoded by 411470.6.peg.1868 or 411470.6.peg.507.
- Reduced thioredoxin + UTP → H2O + dUTP + Oxidized thioredoxin in the cytosol. ribonucleoside-triphosphate reductase (UTP) (EC 1.17.4.2), encoded by 411470.6.peg.2395 or 411470.6.peg.525 or 411470.6.peg.8.
- AMP + UTP ⇌ ADP + UDP in the cytosol. Uridine triphosphate:AMP phosphotransferase, encoded by 411470.6.peg.2325.
- ADP + Reduced thioredoxin → H2O + dADP + Oxidized thioredoxin in the cytosol. ribonucleoside-diphosphate reductase (ADP) (EC 1.17.4.1), encoded by 411470.6.peg.2289 and 411470.6.peg.2290.
- GDP + Reduced thioredoxin → H2O + dGDP + Oxidized thioredoxin in the cytosol. ribonucleoside-diphosphate reductase (GDP) (EC 1.17.4.1), encoded by 411470.6.peg.2289 and 411470.6.peg.2290.
- Reduced thioredoxin + UDP → H2O + dUDP + Oxidized thioredoxin in the cytosol. ribonucleoside-diphosphate reductase (UDP) (EC 1.17.4.1), encoded by 411470.6.peg.2289 and 411470.6.peg.2290.
- ATP + Reduced thioredoxin → H2O + dATP + Oxidized thioredoxin in the cytosol. ribonucleoside-triphosphate reductase (ATP) (EC 1.17.4.2), encoded by 411470.6.peg.2395 or 411470.6.peg.525 or 411470.6.peg.8.
- GTP + Reduced thioredoxin → H2O + dGTP + Oxidized thioredoxin in the cytosol. ribonucleoside-triphosphate reductase (GTP) (EC 1.17.4.2), encoded by 411470.6.peg.2395 or 411470.6.peg.525 or 411470.6.peg.8.
- ATP + Thymidine → H+ + ADP + dTMP in the cytosol. thymidine kinase (ATP:thymidine) (EC 2.7.1.145, 2.7.1.21), encoded by 411470.6.peg.2.
- ATP + UMP ⇌ ADP + UDP in the cytosol. UMP kinase (EC 2.7.4.14, 2.7.4.22, 2.7.4.4), encoded by 411470.6.peg.3153.
- H2O + xanthosine → D-ribose + Xanthine in the cytosol. Xanthosine hydrolase (EC 3.2.2.1), encoded by 411470.6.peg.2610 and 411470.6.peg.2614.
- Cytidine + ITP(3-) → H+ + CMP + IDP(3-) in the cytosol. ITPcytidine 5-phosphotransferase, encoded by 411470.6.peg.1091 or 411470.6.peg.1674 or 411470.6.peg.2172 or 411470.6.peg.281 or 411470.6.peg.3144.
- ATP + IDP(3-) ⇌ ADP + ITP(3-) in the cytosol. nucleoside-diphosphate kinase (ATP:IDP) (EC 2.7.4.6), no gene assigned.

Genes: 411470.6.peg.2981, 411470.6.peg.2982, 411470.6.peg.2325, 411470.6.peg.1518, 411470.6.peg.545, 411470.6.peg.539, 411470.6.peg.2931, 411470.6.peg.1868, 411470.6.peg.507, 411470.6.peg.1091, 411470.6.peg.1674, 411470.6.peg.2172, 411470.6.peg.281, 411470.6.peg.3144, 411470.6.peg.2219, 411470.6.peg.10, 411470.6.peg.2474, 411470.6.peg.3323, 411470.6.peg.2, 411470.6.peg.2221, 411470.6.peg.2225, 411470.6.peg.1197, 411470.6.peg.2610, 411470.6.peg.2614, 411470.6.peg.1888, 411470.6.peg.3194, 411470.6.peg.3195, 411470.6.peg.3196, 411470.6.peg.1692, 411470.6.peg.1831, 411470.6.peg.2401, 411470.6.peg.2289, 411470.6.peg.2290, 411470.6.peg.2395, 411470.6.peg.525, 411470.6.peg.8, 411470.6.peg.2947, 411470.6.peg.3153

Subsystem: Nucleotide interconversion